A KEGG organism pathway
Organism: Sinorhizobium meliloti BL225C (Prokaryotes > Bacteria > Alphaproteobacteria > Sinorhizobium)
Projected from a reference pathway through KEGG orthologs, so not all of it need apply to this organism.
Only part of this genome's gene assignments is listed here.

Reactions:
  7,8-Dihydroneopterin 3'-triphosphate => 6-Carboxy-5,6,7,8-tetrahydropterin. 7,8-Dihydroneopterin 3'-triphosphate + H2O <=> 6-Carboxy-5,6,7,8-tetrahydropterin + Acetaldehyde + Triphosphate (R09959, EC 4.1.2.50). Catalysed by 6-pyruvoyltetrahydropterin/6-carboxytetrahydropterin synthase: SinmeB_3607.
  7-Carboxy-7-carbaguanine => 7-Cyano-7-carbaguanine. 2 ATP + Ammonia + 7-Carboxy-7-carbaguanine <=> 2 AMP + 2 Diphosphate + 7-Cyano-7-carbaguanine (R09978, EC 6.3.4.20). Catalysed by 7-cyano-7-deazaguanine synthase: SinmeB_3606.
  7,8-Dihydroneopterin 3'-triphosphate => 6-Pyruvoyltetrahydropterin. 7,8-Dihydroneopterin 3'-triphosphate <=> 6-Pyruvoyltetrahydropterin + Triphosphate (R04286, EC 4.2.3.12). Catalysed by 6-pyruvoyltetrahydropterin/6-carboxytetrahydropterin synthase: SinmeB_3607.
  (8S)-3',8-Cyclo-7,8-dihydroguanosine 5'-triphosphate => Precursor Z. (8S)-3',8-Cyclo-7,8-dihydroguanosine 5'-triphosphate + H2O <=> Precursor Z + Diphosphate (R11372, EC 4.6.1.17). Catalysed by cyclic pyranopterin monophosphate synthase: SinmeB_1408.
  Precursor Z => Molybdopterin. Precursor Z + 2 Thiocarboxy-[sulfur-carrier protein] <=> Molybdopterin + 2 Sulfur-carrier protein (R09395, EC 2.8.1.12). Catalysed by molybdopterin synthase catalytic subunit: SinmeB_0794.

Name of this pathway: Folate biosynthesis - Sinorhizobium meliloti BL225C
KEGG pathway smq00790
Class: Metabolism > Metabolism of cofactors and vitamins

Modules complete in this genome:
  PreQ1 biosynthesis, GTP => 7-Aminomethyl-7-deazaguanine (M00988)
